Benzoate degradation in Escherichia coli KTE231
Subsystem of AGORA2 Escherichia coli KTE231, a genome-scale metabolic model of Escherichia coli KTE231, version 2.01. It holds 4 reactions and 4 genes.

1. 3-oxoadipyl-CoA thiolase (3OXCOAT), EC 2.3.1.174
   CoA + 3-Oxoadipyl-CoA -> Acetyl-CoA + Succinyl-CoA  (cytosol)

2. 1,2-dihydrodihydroxybenzoate dehydrogenase (BZDIOLDH), EC 1.3.1.25
   cis-1,2-dihydroxycyclohexa-3,5-diene-1-carboxylate + NAD+ -> Catechol + CO2 + H+ + NADH  (cytosol)
   Genes: WP_000347633.1
   MetaNetX MNXR989

3. benzoylformate carboxy-lyase (BZLFCL)
   Benzoylformate + H+ <-> Benzaldehyde + CO2  (cytosol)
   Genes: WC9_RS14925

4. 4-carboxymuconolactone decarboxylase (CMLDC), EC 4.1.1.44
   2-Carboxy-2,5-dihydro-5-oxofuran-2-acetate + H+ -> 5-Oxo-4,5-dihydrofuran-2-acetate + CO2  (cytosol)
   Genes: WC9_RS16500 or WP_000843779.1
   MetaNetX MNXR228

Genes: WP_000347633.1, WC9_RS14925, WC9_RS16500, WP_000843779.1